Exchange/demand reaction in Klebsiella pneumoniae UHKPC48
Subsystem of AGORA2 Klebsiella pneumoniae UHKPC48, a genome-scale metabolic model of Klebsiella pneumoniae UHKPC48, version 2.01. It holds 253 reactions and 115 genes.
Reactions are grouped by the subsystem they have in other AGORA2 strains.

1. Demand for ATP, Cytosolic (DM_atp_c_)
   ATP + H2O => ADP + H+ + phosphate  (cytoplasm)
   MetaNetX MNXR892

2. DNA replication (dreplication)
   => DNA replication  (cytoplasm)
   Genes: HK51_RS12155 and HK51_RS15175 and HK51_RS25960 and unknown genes and (WP_020314742.1 or HK51_RS17020) and unknown gene and HK51_RS23365 and (HK51_RS08625 or WP_002901763.1) and (HK51_RS00495 or HK51_RS16345 or WP_071599120.1 or WP_071599133.1 or HK51_RS14970) and HK51_RS05070 and HK51_RS25965 and HK51_RS23400 and unknown gene and HK51_RS01200 and HK51_RS24180 and unknown gene and (HK51_RS23215 or WP_002917631.1) and unknown genes and (HK51_RS25950 or WP_004173845.1) and HK51_RS13020 and HK51_RS11460

3. Protein biosynthesis (pbiosynthesis)
   => Protein biosynthesis  (cytoplasm)
   Genes: HK51_RS07955 and unknown gene and HK51_RS07945 and HK51_RS07985 and (HK51_RS29730 or HK51_RS05155) and (HK51_RS06725 or HK51_RS04800) and HK51_RS21285 and HK51_RS08015 and HK51_RS08010 and (HK51_RS08090 or WP_002919147.1) and HK51_RS13660 and HK51_RS03975 and HK51_RS13665 and HK51_RS08000 and HK51_RS19980 and HK51_RS21385 and HK51_RS23220 and HK51_RS08040 and HK51_RS07950 and HK51_RS05775 and HK51_RS07980 and HK51_RS21105 and HK51_RS07960 and HK51_RS08005 and HK51_RS14435 and unknown gene and HK51_RS03970 and HK51_RS12945 and HK51_RS08060 and HK51_RS18055 and HK51_RS07970 and HK51_RS07935 and HK51_RS01735 and HK51_RS03960 and (HK51_RS21710 or HK51_RS24615) and HK51_RS17385 and HK51_RS14440 and HK51_RS01695 and HK51_RS14430 and HK51_RS13155 and HK51_RS10360 and HK51_RS21110 and HK51_RS04905 and HK51_RS08045 and HK51_RS13040 and HK51_RS25970 and HK51_RS07940 and HK51_RS09240 and HK51_RS01210 and HK51_RS10635 and unknown gene and HK51_RS14820 and HK51_RS07975 and HK51_RS07990 and HK51_RS07995 and HK51_RS03955 and HK51_RS21280 and HK51_RS08030 and HK51_RS21590 and HK51_RS12110 and HK51_RS19415 and HK51_RS10355 and HK51_RS03965 and HK51_RS21585 and HK51_RS13650 and HK51_RS08050 and HK51_RS10630 and HK51_RS07930 and (HK51_RS05160 or HK51_RS0127000) and HK51_RS08025 and HK51_RS02840 and HK51_RS17835 and HK51_RS08020 and unknown gene and HK51_RS19970 and HK51_RS07965 and HK51_RS13140

4. RNA transcription (rtranscription)
   => RNA transcription  (cytoplasm)
   Genes: HK51_RS23290 and HK51_RS08055 and HK51_RS00225 and HK51_RS14445 and (HK51_RS23210 or WP_004174339.1) and unknown gene and HK51_RS14450 and (HK51_RS28795 or WP_004151535.1) and (WP_002918252.1 or HK51_RS21365) and unknown gene and HK51_RS05960 and HK51_RS13150 and unknown gene

Boundary reactions, cytoplasm, leaves the system: 2-(Hydroxymethyl)phenol; 4-Hydroxy-benzyl alcohol; 5-deoxyribose; 5-Methylthio-D-ribose; S-Adenosyl-4-methylthio-2-oxobutanoate; Hydroquinone; Sodium; Biotin; 5-Deoxyadenosine; KDO(2)-lipid IV(A) with laurate; [ThiS protein].

Boundary reactions, cytoplasm, both ways: 4,5-dihydroxy-2,3-pentanedione; Produced biomass; 5,6-Dimethylbenzimidazole; Sulfur; Thiocarboxy-[ThiS protein].

Boundary reactions, extracellular, both ways: (S)-propane-1,2-diol; Propane-1,3-diol; 1,5-Diaminopentane; 2-Demethylmenaquinone 8; 2-Hydroxyphenylacetate; (3,4-dihydroxyphenyl)acetate; L-dopa; 3-Hydroxyphenylacetate; 4-Aminobutanoate; (4-hydroxyphenyl)acetaldehyde; 5-Aminosalicylic Acid (Mesalamine); 5-Fluorouracil; 7-Aminoclonazepam; chenodeoxycholate; L-cysteate(1-); L-arabinitol; Acetate; N-Acetyl-5-Aminosalicylic Acid; Acetaldehyde; N-acetyl-D-glucosamine; N-Acetylisoniazid; (R)-Acetoin; Adenosine; Adenosylcobalamin; 2-Oxoglutarate; D-alanine; L-alanine; L-alanyl-L-aspartate; L-alanyl-L-glutamine; L-alanyl-L-glutamate; L-alanylglycine; L-alanyl-L-histidine; L-alanyl-L-leucine; L-alanyl-L-threonine; Allantoin; 7-Amino Nitrozepam; L-arabinose; Arabinotriose; Arbutin; L-arginine; arsenite; arsenate; L-aspartate; (R)-3-hydroxybutyrate; R R 2 3 Butanediol; butanesulfonate; benzoate; Benzamide; calcium(2+); Cob(I)alamin; Cob(II)alamin; Cadmium; cellobiose; L-cysteinylglycine; Chloramphenicol; Choline; Cholate; Citrate; Chloride; Carbon dioxide; Co2+; cytosine; Cu2+; Cytidine; Clonazepam; 2-deoxyadenosine; deoxycholic acid; Deoxycytidine; Gemcitabine; 2,2-Difluorodeoxyuridine; glycochenodeoxycholate; Deoxyguanosine; 2,3-dihydroxicinnamic acid; 3-(2,3-Dihydroxyphenyl)propanoate; Diacetyl; Deoxyinosine; Dimethyl sulfide; Dimethyl sulfoxide; Dopamine; 2-deoxy-D-ribose; Deoxyuridine; Ethanolamine; ethanesulfonate; Ethanol; formaldehyde; 5-Fluorocytosine; Fe2+; Fe3+; Ferrichrome; Formate; D-Fructose; L-Fucose 1-phosphate; L-fucose; Fumarate; D-Glucose 6-phosphate; D-Galactose; D-Galactarate; D-Galactonate; galactitol; D-Galacturonate; D-Glucosamine; glycocholate; D-glucose; D-gluconate; D-glucarate(2-); D-glucuronate; L-glutamine; L-glutamate; Glycine; Glycyl-L-asparagine; Glycyl-L-aspartate; glycine betaine; Glycerol; Glycerol 3-phosphate; Gly-Cys; Glycyl-L-glutamine; Glycyl-L-glutamate; Glycylleucine; Glycyl-L-methionine; Glycylphenylalanine; Glycylproline; Glycyl-L-tyrosine; Guanosine; proton; Hydrogen; Water; Hexadecanoate (n-C16:0); hexanesulfonate; Hg2+; L-histidine; Hypoxanthine; L-isoleucine; myo-inositol; Inosine; Isethionic acid; Isoniazid; potassium; Kestose (2 fru, 1 glc inulin-type fructo-oligosaccharide); Kestopentaose (4 fru, 1 glc inulin-type fructo-oligosaccharide); Kestotetraose (3 fru, 1 glc inulin-type fructo-oligosaccharide); D-lactate; L-lactate; Lactulose; Lactose; L-leucine; L-lysine; L-malate; Maltose; Maltohexaose; maltotriose.

Boundary reactions, extracellular, both ways: D-Mannose; D-Mannose 6-phosphate; mannotriose (beta-1,4); Melibiose; methanol; D-Methionine; L-methionine; L-methionyl-L-alanine; L-methionine-R-sulfoxide; L-Methionine Sulfoxide; magnesium; methylammonium; Mn2+; D-Mannitol; 3-(n-Morpholino)Propanesulfonic Acid; Menaquinone 8; methanesulfonate; Sodium; Nicotinate; Nicotinamide; Nitrosochloramphenicol; Ammonium; nickel; NMN; Nitrite; Nitrate; Nitrazepam, Benzalin, Neozepam; O2; octadecanoate (n-C18:0); Ornithine; oxalate(2-); Lead; p-Cresol; L-phenylalanine; Protoheme; hydrogenphosphate; Pimelate; (R)-Pantothenate; Diphosphate; Phenylpropanoate; L-proline; Putrescine; R406; R788 (Fostamatinib); Raffinose; D-ribose; Riboflavin; L-Rhamnose; Salicin; D-glucitol; D-serine; L-serine; Siroheme; sulfate; Spermidine; L-Sorbose; Stachyose; Succinate; Sucrose; sulfoacetate; Taurine; taurocholate; taurochenodeoxycholate; Taurodeoxycholic acid; Thiamin; L-threonine; Thymidine; trimethylamine; Trimethylamine N-oxide; Trehalose; L-tryptophan; thiosulfate(2-); tetradecanoate (n-C14:0); Tyramine; L-tyrosine; uracil; Urea; Uridine; L-valine; Xanthine; aldehydo-D-xylose; Xylooligosaccharide, xylotetraose; Zinc.